# De Novo Triacylglycerol Biosynthesis TG(16:1(9Z)/20:0/24:1(15Z)) (SMP0089673, PW090693)

Organism: Rattus norvegicus
Category: Metabolic
Propagated by homology from PW022125

## Description
A triglyceride (TG, triacylglycerol, TAG, or triacylglyceride) is an ester derived from glycerol and three fatty acids. Triglycerides are the main constituents of body fat in humans and other animals, as well as vegetable fat. They are also present in the blood to enable the bidirectional transference of adipose fat and blood glucose from the liver, and are a major component of human skin oils (Wikipedia). De novo biosynthesis of triglycerides is also known as the phosphatidic acid pathway, and it is mainly associated with the liver and adipose tissue. All membrane-localized enzymes are coloured dark green in the image. First, dihydroxyacetone phosphate (or glycerone phosphate) from glycolysis is used by the cytosolic enzyme glycerol-3-phosphate dehydrogenase [NAD(+)] to synthesize sn-glycerol 3-phosphate. Second, the mitochondrial outer membrane enzyme glycerol-3-phosphate acyltransferase esterifies an acyl-group to the sn-1 position of sn-glycerol 3-phosphate to form 1-acyl-sn-glycerol 3-phosphate (lysophosphatidic acid or LPA). The next three steps are localized to the endoplasmic reticulum membrane. The enzyme 1-acyl-sn-glycerol-3-phosphate acyltransferase converts LPA into phosphatidic acid (1,2-diacyl-sn-glycerol 3-phosphate) by esterifying an acyl-group to the sn-2 position of the glycerol backbone. Next, magnesium-dependent phosphatidate phosphatase catalyzes the conversion of phosphatidic acid into diacylglycerol. Last, the enzyme diacylglycerol O-acyltransferase synthesizes triacylglycerol from diacylglycerol and a fatty acyl-CoA.

## Reactions and transport
1. NADH + Dihydroxyacetone phosphate + Hydrogen Ion => NAD + Glycerol 3-phosphate; catalysed by Glycerol-3-phosphate dehydrogenase [NAD(+)], cytoplasmic (Gpd1l)
2. Palmitoleyl-CoA + Glycerol 3-phosphate => Coenzyme A + LPA(16:1(9Z)/0:0); catalysed by Glycerol-3-phosphate acyltransferase 2, mitochondrial (Gpat2)
3. Transport: LPA(16:1(9Z)/0:0) [Mitochondrial Outer Membrane] => LPA(16:1(9Z)/0:0) [Endoplasmic Reticulum Membrane]
4. Eicosanoyl-CoA + LPA(16:1(9Z)/0:0) => Coenzyme A + PA(16:1(9Z)/20:0); catalysed by 1-acylglycerol-3-phosphate O-acyltransferase 1
5. Water + PA(16:1(9Z)/20:0) => DG(16:1(9Z)/20:0/0:0) + Phosphate; catalysed by Lipin 2
6. Nervonoyl-CoA + DG(16:1(9Z)/20:0/0:0) => Coenzyme A + TG(16:1(9Z)/20:0/24:1(15Z)); catalysed by Diacylglycerol O-acyltransferase (Dgat1)

## Linked pathways
Glycolysis via Dihydroxyacetone phosphate

## Proteins
Glycerol-3-phosphate dehydrogenase [NAD(+)] (Gpd1l, D3ZAP9); Glycerol-3-phosphate acyltransferase 2, mitochondrial (Gpat2, D3ZI76); 1-acylglycerol-3-phosphate O-acyltransferase 1; Lipin 2; Diacylglycerol O-acyltransferase 1 (Dgat1, Q9ERM3)

## Metabolites
Coenzyme A; DG(16:1(9Z)/20:0/0:0); Dihydroxyacetone phosphate; Eicosanoyl-CoA; Glycerol 3-phosphate; Hydrogen Ion; LPA(16:1(9Z)/0:0); NAD; NADH; Nervonoyl-CoA; PA(16:1(9Z)/20:0); Palmitoleyl-CoA; Phosphate; TG(16:1(9Z)/20:0/24:1(15Z)); Water